Organism: Escherichia coli E24377A
Category: Metabolic
Propagated by homology from PW001884

Description:
Cobinamide is incorporated from the extracellular space through a transport system into the cytosol. Once inside the cytosol, cobinamide interacts with ATP through a cobinamide adenosyl transferase resulting in the release of a triphosphate and an adenosylcobinamide. The latter compound is then phosphorylated through an ATP-dependent cobinamide kinase resulting in the release of ADP, a hydrogen ion and adenosyl-cobinamide phosphate. This last compound then interacts with GTP and a hydrogen ion through a cobinamide-P guanylyltransferase resulting in the release of a pyrophosphate and an adenosylcobinamide-GDP. A dimethylbenzimidazole interacts with a nicotinate D-ribonucleotide through a nicotinate-nucleotide dimethylbenzumidazole phosphoribosyltransferase resulting in the release of a nicotinate, a hydrogen ion and an alpha-ribazole 5' phosphate. The adenosylcobinamide-GDP and the alpha-ribazole 5' phosphate interact together through a cobalamin 5' phosphate synthase resulting in the release of a hydrogen ion, a GMP and Adenosylcobalamin 5'-phosphate. The latter compound then interacts with a water molecule through an adenosylcbalamin 5' phosphate phosphatase resulting in the release of a phosphate and a coenzyme B12. Likewise a cobalamin molecule can interact with ATP through a cobalamin adenosyltransferase resulting in the release of a triphosphate and a coenzyme B12

Pathway: Adenosylcobalamin Salvage from Cobinamide (PW483948)